Reactions with no subsystem in an organism or community that the file does not name
Subsystem of MegaModel for ASV00120;seqs=250666;samples=667 from 4 members (ModelSEED/MicrobiomeNotebooks), a genome-scale metabolic model of an organism or community that the file does not name. It holds 9 reactions and 8 genes.

1. O-Acetyl-L-homoserine acetate-lyase (AHSERL3), EC 2.5.1.49
   Reduced thioredoxin + thiosulfate(2-) + O-Acetyl-L-homoserine <-> Sulfite + Oxidized thioredoxin + Acetate + H+ + L-homocysteine  (cytosol)
   Genes: HMPREF0990_RS00760 or HMPREF0990_RS00180

2. Stearoyl-glycerol-3-phosphate O-acyltransferase (SGAT)
   Glycerol 3-phosphate + Stearoyl-CoA (n-C18:0CoA) -> 1-octadecanoyl-sn-glycerol 3-phosphate + CoA  (cytosol)
   Genes: HMPREF0990_RS04120 and HMPREF0990_RS04075

3. thymidine kinase GTPThymidine (TMDK2), EC 2.7.1.21
   GTP + Thymidine -> dTMP + GDP + H+  (cytosol)

4. ATP:(R)-Glycerate 3-Phosphotransferase Ec:2.7.1.31 (r0339)
   ATP + D-glycerate -> 3-Phospho-D-glycerate + ADP + H+  (cytosol)
   Genes: HMPREF0990_RS03210

5. Formamidopyrimidine Nucleoside Triphosphate 7, 8-8, 9-Dihydrolase (r0775), EC 3.5.4.16
   Formamidopyrimidine nucleoside triphosphate + H2O -> 2,5-Diaminopyrimidine nucleoside triphosphate + Formate + H+  (cytosol)
   Genes: HMPREF0990_RS01395

6. bio1
   0.0030965 10-Formyltetrahydrofolate + 0.0030965 2-Demethylmenaquinone 8 + 0.0030965 5-Methyltetrahydrofolate + 0.0030965 acyl carrier protein + 0.025011 Peptidoglycan polymer (n subunits) + 0.0030965 Adenosylcobalamin + 0.42793 L-alanine + 0.0030965 S-Adenosyl-L-methionine + 0.2467 L-arginine + 0.20083 L-asparagine + 0.20083 L-aspartate + 40.1102 ATP + 0.0030965 calcium(2+) + 0.0030965 Chloride + 0.010648 cardiolipin (tetraoctadecanoyl, n-C18:0) + 0.010648 cardiolipin (14-methyl-hexadecanoyl, anteiso-C17) + 0.010648 cardiolipin (15-methyl-hexadecanoyl, iso-C17) + 0.0030965 CoA + 0.0030965 Co2+ + 0.084104 CTP + 0.0030965 Cu2+ + 0.076147 L-cysteine + 0.018521 dATP + 0.013522 dCTP + 0.013522 dGTP + DNA replication + 0.018521 dTTP + 0.0030965 FAD + 0.0030965 Fe2+ + 0.0030965 Fe3+ + 0.21909 L-glutamine + 0.21909 L-glutamate + 0.50987 Glycine + 0.001806 glycerol teichoic acid (n=45), linked, unsubstituted + 0.001806 glycerol teichoic acid (n=45), linked, D-ala substituted + 0.001806 glycerol teichoic acid (n=45), linked, glucose substituted + 0.0030965 Reduced glutathione + 0.13541 GTP + 35.5403 H2O + 0.079264 L-histidine + 0.2418 L-isoleucine + 0.0030965 potassium + 0.37539 L-leucine + 0.28544 L-lysine + 0.1278 L-methionine + 0.0030965 magnesium + 0.0030965 Mn2+ + 0.0030965 Menaquinone 8 + 0.0030965 NAD+ + 0.0030965 NADP+ + 0.010648 phosphatidylethanolamine (dioctadecanoyl, n-C18:0) + 0.010648 Phosphatidylethanolamine (14-methyl-hexadecanoyl, anteiso-C17) + 0.010648 Phosphatidylethanolamine (15-methyl-hexadecanoyl, iso-C17) + 0.010648 Phosphatidylglycerol (dioctadecanoyl, n-C18:0) + 0.010648 Phosphatidylglycerol (14-methyl-hexadecanoyl, anteiso-C17) + 0.010648 Phosphatidylglycerol (15-methyl-hexadecanoyl, iso-C17) + 0.15452 L-phenylalanine + 0.0030965 Protoheme + 0.18435 L-proline + Protein biosynthesis + 0.0030965 Putrescine + 0.0030965 Pyridoxal 5-phosphate + 0.0030965 Ubiquinone-8 + 0.0030965 Riboflavin + RNA transcription + 0.17946 L-serine + 0.0030965 Siroheme + 0.0030965 sulfate + 0.0030965 Spermidine + 0.001885 minor teichoic acid (acetylgalactosamine glucose phosphate, n=30) + 0.0030965 5,6,7,8-Tetrahydrofolate + 0.0030965 Thiamine diphosphate + 0.21107 L-threonine + 0.047202 L-tryptophan + 0.12068 L-tyrosine + 0.025011 Undecaprenyl diphosphate + 0.090832 UTP + 0.35223 L-valine + 0.0030965 Zinc -> 0.025011 Peptidoglycan polymer (n-1 subunits) + 40 ADP + 0.0030965 apoprotein + Produced biomass + 0.0030965 Cobinamide + 0.0030965 5,6-Dimethylbenzimidazole + 40 H+ + 39.9969 phosphate + 0.48461 Diphosphate  (cytosol)

7. (2R,3S)-3-methylmalate:NAD+ oxidoreductase (IPMD2)
   D-erythro-3-Methylmalate + NAD+ -> 2-Oxobutanoate + CO2 + NADH  (cytosol)
   Genes: 411460.6.1168.peg

8. 2-oxoglutarate synthase (rev) (OOR2r), EC 1.2.7.3
   CO2 + Reduced ferredoxin + Succinyl-CoA <-> 2-Oxoglutarate + CoA + Oxidized ferredoxin + H+  (cytosol)
   Genes: 411460.6.2252_14.peg

9. biomass525
   0.0078094 acyl carrier protein + 0.092476 Peptidoglycan polymer (n subunits) + 0.50006 L-alanine + 0.0078094 S-Adenosyl-L-methionine + 0.28827 L-arginine + 0.23468 L-asparagine + 0.23468 L-aspartate + 40.1701 ATP + 0.0078094 calcium(2+) + 0.0078094 Chloride + 0.0078094 CoA + 0.0078094 Co2+ + 0.12988 CTP + 0.0078094 Cu2+ + 0.08898 L-cysteine + 0.011747 dATP + 0.011747 dCTP + 0.011747 dGTP + DNA replication + 0.011747 dTTP + 0.0078094 FAD + 0.0078094 Fe2+ + 0.0078094 Fe3+ + 0.25601 L-glutamine + 0.25601 L-glutamate + 0.5958 Glycine + 0.001806 glycerol teichoic acid (n=45), linked, unsubstituted + 0.001806 glycerol teichoic acid (n=45), linked, D-ala substituted + 0.001806 glycerol teichoic acid (n=45), linked, glucose substituted + 0.2091 GTP + 34.7965 H2O + 0.092623 L-histidine + 0.28255 L-isoleucine + 0.0078094 potassium + 0.43866 L-leucine + 0.33355 L-lysine + 0.14934 L-methionine + 0.0078094 magnesium + 0.0078094 Mn2+ + 0.0078094 NAD+ + 0.0078094 NADP+ + 0.18056 L-phenylalanine + 0.21543 L-proline + Protein biosynthesis + 0.0078094 Pyridoxal 5-phosphate + 0.0078094 Riboflavin + RNA transcription + 0.2097 L-serine + 0.0078094 sulfate + 0.001885 minor teichoic acid (acetylgalactosamine glucose phosphate, n=30) + 0.24665 L-threonine + 0.055157 L-tryptophan + 0.13425 L-tyrosine + 0.092476 Undecaprenyl diphosphate + 0.14027 UTP + 0.4116 L-valine + 0.0078094 Zinc -> 0.092476 Peptidoglycan polymer (n-1 subunits) + 40 ADP + 0.0078094 apoprotein + Produced biomass + 40 H+ + 39.9922 phosphate + 0.6024 Diphosphate  (cytosol)

Genes: HMPREF0990_RS00760, HMPREF0990_RS00180, HMPREF0990_RS04120, HMPREF0990_RS04075, HMPREF0990_RS03210, HMPREF0990_RS01395, 411460.6.1168.peg, 411460.6.2252_14.peg